Androgen metabolism in Homo sapiens
Subsystem of blankName (saracardoso/Metabolic_Models), a genome-scale metabolic model of Homo sapiens. It holds 29 reactions and 23 genes.

- H+ + NADPH + O2 + pregnenolone → 17alpha-hydroxypregnenolone + H2O + NADP+ in the endoplasmic reticulum. MAR01945 (EC 1.14.99.9), encoded by CYP17A1. Closed in the default model.
- 17alpha-hydroxypregnenolone + NADPH + O2 → acetate + dehydroepiandrosterone + H2O + NADP+ in the endoplasmic reticulum. MAR01960 (EC 1.14.99.-), encoded by CYP17A1 or BCO2. PMID 7578007, 10049998, 7578007, 10049998. Closed in the default model.
- dehydroepiandrosterone + NAD+ → 5-androstene-3,17-dione + H+ + NADH in the endoplasmic reticulum. MAR01968 (EC 1.1.1.145), encoded by HSD3B1 or HSD3B2. Closed in the default model.
- 5-androstene-3,17-dione + H+ + NAD+ → 4-androstene-3,17-dione + NADH in the endoplasmic reticulum. MAR01971 (EC 5.3.3.1), encoded by HSD3B1 or HSD3B2. PMID 2243100, 9536209. Closed in the default model.
- 4-androstene-3,17-dione + H+ + NADPH → NADP+ + testosterone in the endoplasmic reticulum. MAR01974 (EC 1.1.1.62, 1.1.1.64), encoded by HSD17B6 or HSD17B2 or HSD17B1 or HSD17B3 or HSD17B7 or HSD17B12 or AKR1C3 or HSD17B11 or HSD17B8. PMID 10049998. Closed in the default model.
- H+ + NADPH + testosterone → 5-alpha-dihydrotestosterone + NADP+ in the endoplasmic reticulum. MAR01977 (EC 1.3.1.22), encoded by SRD5A3 or SRD5A1 or SRD5A2. PMID 2339109, 1944596, 9208814, 17986282, 9536209.
- 4-androstene-3,17-dione + H+ + NADPH ⇌ 5alpha-androstane-3,17-dione + NADP+ in the endoplasmic reticulum. MAR02015 (EC 1.3.1.22), encoded by SRD5A3 or SRD5A1 or SRD5A2.
- 5alpha-androstane-3,17-dione + H+ + NADH → androsterone + NAD+ in the endoplasmic reticulum. MAR02017 (EC 1.1.1.209, 1.1.1.213, 1.1.1.50), encoded by AKR1C2 or AKR1C1 or AKR1C3 or AKR1C4. Closed in the default model.
- 5alpha-androstane-3,17-dione + H+ + NADPH → androsterone + NADP+ in the endoplasmic reticulum. MAR02019 (EC 1.1.1.209, 1.1.1.213, 1.1.1.50), encoded by AKR1C2 or AKR1C1 or AKR1C3 or AKR1C4. Closed in the default model.
- androsterone sulfate + H2O ⇌ androsterone + H+ + sulfate in the cytosol. MAR02020 (EC 3.1.6.2), encoded by STS. PMID 2969800.
- 5-alpha-dihydrotestosterone + H+ + sulfate → 5alpha-dihydrotestosterone-sulfate + H2O in the cytosol. MAR02025 (EC 3.1.6.2), encoded by STS. PMID 11886493. Closed in the default model.
- H+ + NADPH + O2 + pregnenolone → 17alpha-hydroxypregnenolone + H2O + NADP+ in the cytosol. MAR01944 (EC 1.14.99.9), encoded by CYP17A1. PMID 10406467.
- 17alpha-hydroxypregnenolone + 2 H+ + 2 NADPH + O2 → acetaldehyde + dehydroepiandrosterone + 2 H2O + 2 NADP+ in the cytosol. MAR01958 (EC 4.1.2.30), encoded by CYP17A1. PMID 10406467, 9536209. Closed in the default model.
- dehydroepiandrosterone + NAD+ → 5-androstene-3,17-dione + H+ + NADH in the cytosol. MAR01967 (EC 1.1.1.145), encoded by HSD3B1 or HSD3B2. Closed in the default model.
- 5-androstene-3,17-dione + H+ + NAD+ → 4-androstene-3,17-dione + NADH in the cytosol. MAR01970 (EC 5.3.3.1), encoded by HSD3B1 or HSD3B2. PMID 2243100, 9536209. Closed in the default model.
- 4-androstene-3,17-dione + H+ + NADPH → NADP+ + testosterone in the cytosol. MAR01973 (EC 1.1.1.62, 1.1.1.64), encoded by HSD17B6 or HSD17B2 or HSD17B1 or HSD17B3 or HSD17B7 or HSD17B12 or AKR1C3 or HSD17B11 or HSD17B8. PMID 2197970, 8547185, 8075637, 9536209, 10049998. Closed in the default model.
- H+ + NADPH + testosterone → 5-alpha-dihydrotestosterone + NADP+ in the cytosol. MAR01976 (EC 1.3.1.22), encoded by SRD5A3 or SRD5A1 or SRD5A2. PMID 2339109, 1944596, 9208814, 17986282, 9536209.
- 5-alpha-dihydrotestosterone + H+ + NADPH ⇌ 5alpha-androstane-3alpha,17beta-diol + NADP+ in the cytosol. MAR01978 (EC 1.1.1.50), encoded by AKR1C4. PMID 11134149, 10487690.
- 4-androstene-3,17-dione + H+ + NADPH ⇌ 5alpha-androstane-3,17-dione + NADP+ in the cytosol. MAR02014 (EC 1.3.1.3, 1.3.99.6), encoded by AKR1D1.
- 5alpha-androstane-3,17-dione + H+ + NADH → androsterone + NAD+ in the cytosol. MAR02016 (EC 1.1.1.209, 1.1.1.213, 1.1.1.50), encoded by AKR1C2 or AKR1C1 or AKR1C3 or AKR1C4. Closed in the default model.
- 5alpha-androstane-3,17-dione + H+ + NADPH → androsterone + NADP+ in the cytosol. MAR02018 (EC 1.1.1.209, 1.1.1.213, 1.1.1.50), encoded by AKR1C2 or AKR1C1 or AKR1C3 or AKR1C4. Closed in the default model.
- dehydroepiandrosterone + PAPS → dehydroepiandrosterone sulfate + H+ + PAP in the cytosol. MAR01969 (EC 2.8.2.4), encoded by SULT1E1. PMID 7589785, 10049998.
- 17alpha-hydroxypregnenolone + NADPH + O2 → acetate + dehydroepiandrosterone + H2O + NADP+ in the cytosol. MAR01959 (EC 1.14.99.-), encoded by CYP17A1 or BCO2. PMID 7578007, 10049998, 7578007, 10049998.
- 17alpha-hydroxypregnenolone + PAPS → 17alpha-hydroxypregnenolone sulfate + H+ + PAP in the cytosol. MAR01962 (EC 2.8.2.2), encoded by SULT2B1. PMID 1606923, 10049998.
- 17alpha-hydroxypregnenolone sulfate + H2O → 17alpha-hydroxypregnenolone + H+ + sulfate in the cytosol. MAR01963 (EC 3.1.6.2), encoded by STS. PMID 1606923, 10049998. Closed in the default model.
- 17alpha-hydroxypregnenolone + NAD+ → H+ + NADH + pregn-5-ene-3,20-dione-17-ol in the cytosol. MAR01982 (EC 1.1.1.145), encoded by HSD3B1 or HSD3B2. PMID 2243100, 2770297, 1944309, 12832414. Closed in the default model.
- pregn-5-ene-3,20-dione-17-ol → 17alpha-hydroxyprogesterone in the cytosol. MAR01983 (EC 5.3.3.1), encoded by HSD3B1 or HSD3B2. PMID 2243100. Closed in the default model.
- PAPS + pregnenolone → H+ + PAP + pregnenolone sulfate in the cytosol. MAR01952 (EC 2.8.2.2), encoded by SULT2B1.
- H2O + pregnenolone sulfate → H+ + pregnenolone + sulfate in the cytosol. MAR01953 (EC 3.1.6.2), encoded by STS. PMID 10049998, 1606923. Closed in the default model.